One subsystem of Bifidobacterium longum infantis ATCC 15697 (cgj-tang/MAMBO_MCMC_run), a genome-scale metabolic model of Bifidobacterium longum subsp. infantis: 4 reactions and 4 genes.
The model file names no subsystems; reactions are grouped by the subsystem or pathway that their identifiers have in BiGG, VMH, KEGG or MetaCyc, so a group may be only a fragment of its pathway.

1. glutamine synthetase (uaaAgld), EC 6.3.1.2
   ATP + Ammonium + Undecaprenyl-diphospho-N-acetylmuramoyl-(N-acetylglucosamine)-L-alanyl-D-glutamyl-L-lysyl-D-alanyl-D-alanine → ADP + proton + hydrogenphosphate + Undecaprenyl-diphospho-N-acetylmuramoyl-(N-acetylglucosamine)-L-alanyl-D-glutaminyl-L-lysyl-D-alanyl-D-alanine  (cytosol)
   Genes: 0000000.0.peg.1898 or 0000000.0.peg.830

2. phospho-N-acetylmuramoyl-pentapeptide-transferase (gamma-glutamate), EC 2.7.8.13
   UDP-N-acetylmuramoyl-L-alanyl-gamma-D-glutamyl-L-lysyl-D-alanyl-D-alanine + Undecaprenyl phosphate → Undecaprenyl-diphospho-N-acetylmuramoyl-L-alanyl-gamma-D-glutamyl-L-lysyl-D-alanyl-D-alanine + UMP  (cytosol)
   Genes: 0000000.0.peg.854

3. UDP-N-acetylglucosamine-N-acetylmuramyl-(pentapeptide)pyrophosphoryl-undecaprenol N-acetylglucosamine transferase, EC 2.4.1.227
   Undecaprenyl-diphospho-N-acetylmuramoyl-L-alanyl-gamma-D-glutamyl-L-lysyl-D-alanyl-D-alanine + UDP-N-acetyl-alpha-D-glucosamine(2-) → proton + Undecaprenyl-diphospho-N-acetylmuramoyl-(N-acetylglucosamine)-L-alanyl-gamma-D-glutamyl-L-lysyl-D-alanyl-D-alanine + UDP  (cytosol)
   Genes: 0000000.0.peg.857

4. glutamine synthetase (uaaGgla), EC 6.3.1.2
   ATP + Ammonium + Undecaprenyl-diphospho-N-acetylmuramoyl-(N-acetylglucosamine)-L-alanyl-gamma-D-glutamyl-L-lysyl-D-alanyl-D-alanine → ADP + proton + hydrogenphosphate + Undecaprenyl-diphospho-N-acetylmuramoyl-(N-acetylglucosamine)-L-alanyl-D-isoglutaminyl-L-lysyl-D-alanyl-D-alanine  (cytosol)
   Genes: 0000000.0.peg.1898 or 0000000.0.peg.830

Genes: 0000000.0.peg.1898, 0000000.0.peg.830, 0000000.0.peg.854, 0000000.0.peg.857

Subsystem: Peptidoglycan Metabolism